One subsystem of 382_genome (pavan-kumar-s/community_modelling), a genome-scale metabolic model of an organism or community that the file does not name: 22 reactions and 17 genes.

1. ATP:acetate phosphotransferase, EC 2.7.2.15, 2.7.2.1
   ATP + Acetate <-> ADP + Acetylphosphate  (cytosol)
   Genes: NODE_1_1814468_1813263 or NODE_1_956935_958134

2. acetyl-CoA:phosphate acetyltransferase, EC 2.3.1.8
   Phosphate + Acetyl-CoA <-> CoA + Acetylphosphate  (cytosol)
   Genes: NODE_1_958212_960353 or NODE_1_1093736_1092768

3. ethanolamine ammonia-lyase (acetaldehyde-forming), EC 4.3.1.7
   Aminoethanol -> NH3 + Acetaldehyde  (cytosol)
   Genes: NODE_1_1084368_1083484 and NODE_1_1085750_1084392

4. acetaldehyde:NAD+ oxidoreductase (CoA-acetylating), EC 1.2.1.10
   NAD + CoA + Acetaldehyde <-> H+ + NADH + Acetyl-CoA  (cytosol)
   Genes: NODE_1_1091979_1090585 or NODE_1_611868_613160

5. Ethanol:NAD+ oxidoreductase, EC 1.1.1.1
   NAD + Ethanol <-> H+ + NADH + Acetaldehyde  (cytosol)
   Genes: NODE_1_81188_80187

6. Glycerol:NAD+ oxidoreductase, EC 1.1.1.1
   NAD + Glycerol <-> H+ + NADH + D-Glyceraldehyde  (cytosol)
   Genes: NODE_1_81188_80187 or NODE_1_350807_349956 or NODE_1_3610190_3609360 or NODE_1_1691403_1692242

7. butanal:NAD+ oxidoreductase (CoA-acylating), EC 1.2.1.57
   NAD + CoA + Butanal <-> H+ + NADH + Butyryl-CoA  (cytosol)
   Genes: NODE_1_1091979_1090585 or NODE_1_611868_613160 or NODE_2_456474_453889

8. Retinol:NAD+ oxidoreductase, EC 1.1.1.105
   NAD + Retinol <-> H+ + NADH + Retinal  (cytosol)
   Genes: NODE_1_3810557_3809751 or NODE_1_81188_80187

9. Propane-1,3-diol:NAD+ 1-oxidoreductase, EC 1.1.1.1
   H+ + NADH + Propanal <-> NAD + Optal  (cytosol)
   Genes: NODE_1_81188_80187 or NODE_1_2307290_2306157 or NODE_1_1412521_1411376 or NODE_1_1089688_1088564

10. Phenylethylalcohol:NAD+ oxidoreductase, EC 1.1.1.1
   NAD + 2-phenylethanol <-> H+ + NADH + alpha-Tolualdehyde  (cytosol)
   Genes: NODE_1_81188_80187

11. 4-Hydroxyphenylethanol:NAD+ oxidoreductase, EC 1.1.1.1
   NAD + Tyrosol <-> H+ + NADH + 4-Hydroxyphenylacetaldehyde  (cytosol)
   Genes: NODE_1_81188_80187

12. rxn03282, EC 1.1.1.1
   NAD + 5beta-Cholestane-3alpha,7alpha,26-triol <-> H+ + NADH + 3alpha,7alpha-Dihydroxy-5beta-cholestan-26-al  (cytosol)
   Genes: NODE_1_81188_80187

13. 3,4-Dihydroxyphenylethyleneglycol:NAD+ oxidoreductase, EC 1.1.1.1
   NAD + 3,4-Dihydroxyphenylethyleneglycol <-> H+ + NADH + 3,4-Dihydroxymandelaldehyde  (cytosol)
   Genes: NODE_1_81188_80187

14. 3-Methylbutanol:NAD(P) oxidoreductase, EC 1.1.1.1
   NAD + Isoamyl alcohol <-> H+ + NADH + 3-Methylbutanal  (cytosol)
   Genes: NODE_1_81188_80187

15. 1-hydroxymethylnaphthalene:NAD+ oxidoreductase, EC 1.1.1.1
   NAD + 1-Naphthalenemethanol <-> H+ + NADH + 1-Naphthaldehyde  (cytosol)
   Genes: NODE_1_81188_80187

16. (2-naphthyl)methanol:NAD+ oxidoreductase, EC 1.1.1.1
   NAD + (2-Naphthyl)methanol <-> H+ + NADH + 2-Naphthaldehyde  (cytosol)
   Genes: NODE_1_81188_80187

17. Trichloroethanol:NAD+ oxidoreductase, EC 1.1.1.1
   H+ + NADH + Chloral hydrate -> H2O + NAD + Trichloroethanol  (cytosol)
   Genes: NODE_1_81188_80187

18. alcophosphamide:NAD+ oxidoreductase, EC 1.1.1.1
   H+ + NADH + Aldophosphamide <-> NAD + Alcophosphamide  (cytosol)
   Genes: NODE_1_81188_80187

19. 2-phenyl-1,3-propanediol monocarbamate:NAD+ oxidoreductase, EC 1.1.1.1
   NAD + 2-Phenyl-1,3-propanediol monocarbamate <-> H+ + NADH + 3-Carbamoyl-2-phenylpropionaldehyde  (cytosol)
   Genes: NODE_1_81188_80187

20. 4-hydroxy-5-phenyltetrahydro-1,3-oxazin-2-one:NAD+ oxidoreductase, EC 1.1.1.1
   NAD + 4-Hydroxy-5-phenyltetrahydro-1,3-oxazin-2-one <-> H+ + NADH + 5-Phenyl-1,3-oxazinane-2,4-dione  (cytosol)
   Genes: NODE_1_81188_80187

21. trans-3-Chloro-2-propene-1-ol:NAD+ oxidoreductase, EC 1.1.1.1
   NAD + trans-3-Chloro-2-propene-1-ol <-> H+ + NADH + 3-Chloroallyl aldehyde  (cytosol)
   Genes: NODE_1_81188_80187

22. cis-3-Chloro-2-propene-1-ol:NAD+ oxidoreductase, EC 1.1.1.1
   NAD + cis-3-Chloro-2-propene-1-ol <-> H+ + NADH + cis-3-Chloroallyl aldehyde  (cytosol)
   Genes: NODE_1_81188_80187

Genes: NODE_1_1091979_1090585, NODE_1_611868_613160, NODE_1_958212_960353, NODE_1_1093736_1092768, NODE_1_1814468_1813263, NODE_1_956935_958134, NODE_1_1084368_1083484, NODE_1_1085750_1084392, NODE_1_81188_80187, NODE_1_350807_349956, NODE_1_3610190_3609360, NODE_1_1691403_1692242, NODE_2_456474_453889, NODE_1_3810557_3809751, NODE_1_2307290_2306157, NODE_1_1412521_1411376, NODE_1_1089688_1088564

Subsystem: ethanolamine utilization